One subsystem of 51123.0 (lanl/friendlyNets), a genome-scale metabolic model of [Eubacterium] saphenum: 80 reactions and 44 genes.
The model file names no subsystems; reactions are grouped by the subsystem or pathway that their identifiers have in BiGG, VMH, KEGG or MetaCyc, so a group may be only a fragment of its pathway.

1. Lead (Pb+2) ABC transporter
   Pb [cytosol] + H2O [cytosol] + ATP [cytosol] → Pb [extracellular space] + ADP [cytosol] + Phosphate [cytosol] + H+ [cytosol]
   Genes: MCI7759006.1 or MCI7758397.1 or MCI7760115.1 or MCI7760056.1

2. oligopeptide-transporting ATPase, EC 3.6.3.23, 3.A.1.5.-
   L-alanylglycine [extracellular space] + H2O [cytosol] + ATP [cytosol] → L-alanylglycine [cytosol] + ADP [cytosol] + Phosphate [cytosol] + H+ [cytosol]
   Genes: MCI7759924.1

3. Dipeptide transport via ABC system (ala-thr), EC 3.A.1.5.-
   ala-L-Thr-L [extracellular space] + H2O [cytosol] + ATP [cytosol] → ala-L-Thr-L [cytosol] + ADP [cytosol] + Phosphate [cytosol] + H+ [cytosol]
   Genes: MCI7759924.1

4. Dipeptide transport via ABC system (ala-glu), EC 3.A.1.5.-
   ala-L-glu-L [extracellular space] + H2O [cytosol] + ATP [cytosol] → ala-L-glu-L [cytosol] + ADP [cytosol] + Phosphate [cytosol] + H+ [cytosol]
   Genes: MCI7759924.1

5. salicin transport via PEP:Pyr PTS
   Phosphoenolpyruvate [cytosol] + Salicin [extracellular space] ⇌ Salicin-6P [cytosol] + Pyruvate [cytosol]
   Genes: MCI7758815.1

6. D-glucosamine transport via PEP:Pyr PTS
   GLUM [extracellular space] + Phosphoenolpyruvate [cytosol] ⇌ D-Glucosamine phosphate [cytosol] + Pyruvate [cytosol]
   Genes: MCI7758815.1

7. D-fructose transport via PEP:Pyr PTS
   D-Fructose [extracellular space] + Phosphoenolpyruvate [cytosol] ⇌ D-fructose-1-phosphate [cytosol] + Pyruvate [cytosol]
   Genes: MCI7758815.1

8. mannitol transport via PEP:Pyr PTS
   D-Mannitol [extracellular space] + Phosphoenolpyruvate [cytosol] ⇌ D-mannitol-1-phosphate [cytosol] + Pyruvate [cytosol]
   Genes: MCI7758815.1

9. maltose transport via PEP:Pyr PTS
   Maltose [extracellular space] + Phosphoenolpyruvate [cytosol] ⇌ maltose-6-phosphate [cytosol] + Pyruvate [cytosol]
   Genes: MCI7758815.1

10. sucrose transport via PEP:Pyr PTS
   Sucrose [extracellular space] + Phosphoenolpyruvate [cytosol] ⇌ 6-Phosphosucrose [cytosol] + Pyruvate [cytosol]
   Genes: MCI7758815.1

11. Galactitol transport via PEP:Pyr PTS
   Dulcose [extracellular space] + Phosphoenolpyruvate [cytosol] ⇌ Galactitol 1-phosphate [cytosol] + Pyruvate [cytosol]
   Genes: MCI7758815.1

12. N-Acetyl-D-glucosamine transport via PEP:Pyr PTS
   N-Acetyl-D-glucosamine [extracellular space] + Phosphoenolpyruvate [cytosol] ⇌ N-Acetyl-D-glucosamine 6-phosphate [cytosol] + Pyruvate [cytosol]
   Genes: MCI7758815.1

13. arbutin transport via PEP:Pyr PTS
   Ursin [extracellular space] + Phosphoenolpyruvate [cytosol] ⇌ Arbutin-6P [cytosol] + Pyruvate [cytosol]
   Genes: MCI7758815.1

14. D-sorbitol transport via PEP:Pyr PTS (periplasm)
   Sorbitol [extracellular space] + Phosphoenolpyruvate [cytosol] ⇌ Sorbitol 6-phosphate [cytosol] + Pyruvate [cytosol]
   Genes: MCI7758815.1

15. D-mannose transport via PEP:Pyr PTS
   D-Mannose [extracellular space] + Phosphoenolpyruvate [cytosol] ⇌ D-mannose-6-phosphate [cytosol] + Pyruvate [cytosol]
   Genes: MCI7758815.1

16. D-glucose transport via PEP:Pyr PTS
   D-Glucose [extracellular space] + Phosphoenolpyruvate [cytosol] ⇌ Pyruvate [cytosol] + D-glucose-6-phosphate [cytosol]
   Genes: MCI7759367.1 or MCI7759368.1 or MCI7758988.1 or MCI7758815.1

17. trehalose transport via PEP:Pyr PTS
   TRHL [extracellular space] + Phosphoenolpyruvate [cytosol] ⇌ Trehalose 6-phosphate [cytosol] + Pyruvate [cytosol]
   Genes: MCI7758815.1

18. Na+/Proline-L symporter
   L-Proline [extracellular space] + Na+ [extracellular space] ⇌ L-Proline [cytosol] + Na+ [cytosol]
   Genes: MCI7759099.1 or MCI7760312.1

19. Cadmium-translocating P-type ATPase, EC 3.6.3.3, 3.6.3.46, 3.A.3.-.-
   Cd2+ [cytosol] + H2O [cytosol] + ATP [cytosol] → Cd2+ [extracellular space] + ADP [cytosol] + Phosphate [cytosol] + H+ [cytosol]
   Genes: MCI7759006.1 or MCI7758397.1 or MCI7760115.1 or MCI7760056.1

20. Cob(1)alamin transport via ABC system (periplasm), EC 3.6.3.33
   Cbl [extracellular space] + H2O [cytosol] + ATP [cytosol] → Cbl [cytosol] + ADP [cytosol] + Phosphate [cytosol] + H+ [cytosol]
   Genes: MCI7759239.1 or MCI7758997.1

21. calcium transport in/out via proton antiporter, EC 2.A.19.-.-
   Ca2+ [cytosol] + H+ [extracellular space] ⇌ Ca2+ [extracellular space] + H+ [cytosol]
   Genes: MCI7759004.1

22. chromate transport out via proton antiport, EC 2.A.51.-.-
   chromate [cytosol] + H+ [extracellular space] ⇌ chromate [extracellular space] + H+ [cytosol]
   Genes: MCI7758553.1 or MCI7758552.1

23. oligopeptide-transporting ATPase, EC 3.6.3.23, 3.A.1.5.-
   Cys-Gly [extracellular space] + H2O [cytosol] + ATP [cytosol] → Cys-Gly [cytosol] + ADP [cytosol] + Phosphate [cytosol] + H+ [cytosol]
   Genes: MCI7759924.1

24. Ammonia transport via diffusion
   NH3 [extracellular space] ⇌ NH3 [cytosol]
   Genes: MCI7759210.1

25. potassium irreversible transport via proton symporter, EC 2.A.37.-.-
   K+ [extracellular space] + H+ [extracellular space] ⇌ K+ [cytosol] + H+ [cytosol]
   Genes: MCI7759743.1 or MCI7759610.1 or MCI7759744.1

26. oligopeptide-transporting ATPase, EC 3.6.3.23, 3.A.1.5.-
   Gly-Met [extracellular space] + H2O [cytosol] + ATP [cytosol] → Gly-Met [cytosol] + ADP [cytosol] + Phosphate [cytosol] + H+ [cytosol]
   Genes: MCI7759924.1

27. phosphate-transporting ATPase, EC 3.6.3.27, 3.A.1.7.-, 7.3.2.1
   Phosphate [extracellular space] + H2O [cytosol] + ATP [cytosol] → ADP [cytosol] + 2 Phosphate [cytosol] + H+ [cytosol]
   Genes: MCI7759043.1 or MCI7758501.1 or MCI7760435.1 or MCI7758571.1 or MCI7759806.1 or MCI7759807.1 or MCI7759808.1 or MCI7759805.1

28. zinc transport via ABC system, EC 3.A.1.15.-, 7.2.2.s
   Zn2+ [extracellular space] + H2O [cytosol] + ATP [cytosol] → Zn2+ [cytosol] + ADP [cytosol] + Phosphate [cytosol] + H+ [cytosol]
   Genes: MCI7759758.1 or (MCI7759760.1 and MCI7759759.1)

29. oligopeptide-transporting ATPase, EC 3.6.3.23, 3.A.1.5.-
   ala-L-asp-L [extracellular space] + H2O [cytosol] + ATP [cytosol] → ala-L-asp-L [cytosol] + ADP [cytosol] + Phosphate [cytosol] + H+ [cytosol]
   Genes: MCI7759924.1

30. Gly-Phe ABC transporters, EC 3.A.1.5.-
   Gly-Phe [extracellular space] + H2O [cytosol] + ATP [cytosol] → ADP [cytosol] + Phosphate [cytosol] + H+ [cytosol] + Gly-Phe [cytosol]
   Genes: MCI7759924.1

31. Gly-Cys ABC transporters, EC 3.A.1.5.-
   Gly-Cys [extracellular space] + H2O [cytosol] + ATP [cytosol] → ADP [cytosol] + Phosphate [cytosol] + H+ [cytosol] + Gly-Cys [cytosol]
   Genes: MCI7759924.1

32. oligopeptide-transporting ATPase, EC 3.6.3.23, 3.A.1.5.-
   Gly-Gln [extracellular space] + H2O [cytosol] + ATP [cytosol] → ADP [cytosol] + Phosphate [cytosol] + H+ [cytosol] + Gly-Gln [cytosol]
   Genes: MCI7759924.1

33. riboflavin transport in via proton symport
   Riboflavin [extracellular space] + H+ [extracellular space] ⇌ H+ [cytosol] + Riboflavin [cytosol]
   Genes: MCI7759974.1

34. ATP phosphohydrolase (vitamin B12-importing), EC 3.6.3.33
   Vitamin B12r [extracellular space] + H2O [cytosol] + ATP [cytosol] → Vitamin B12r [cytosol] + ADP [cytosol] + Phosphate [cytosol] + H+ [cytosol]
   Genes: MCI7759239.1

35. iron (II) transport via diffusion (extracellular to periplasm)
   Fe2+ [cytosol] ⇌ Fe2+ [extracellular space]
   Genes: MCI7759678.1 or MCI7758854.1

36. Maltose-ABC transport, EC 3.6.3.18, 3.6.3.19, 3.A.1.1.-
   H2O [cytosol] + ATP [cytosol] + Maltose [extracellular space] → ADP [cytosol] + Phosphate [cytosol] + H+ [cytosol] + Maltose [cytosol]
   Genes: MCI7759469.1 or MCI7760430.1

37. Gly-Try ABC transporters, EC 3.A.1.5.-
   Gly-Tyr [extracellular space] + H2O [cytosol] + ATP [cytosol] → ADP [cytosol] + Phosphate [cytosol] + H+ [cytosol] + Gly-Tyr [cytosol]
   Genes: MCI7759924.1

38. sulfate-transporting ATPase, EC 3.6.3.25
   Sulfate [extracellular space] + H2O [cytosol] + ATP [cytosol] → Sulfate [cytosol] + ADP [cytosol] + Phosphate [cytosol] + H+ [cytosol]
   Genes: MCI7760156.1

39. sulfate transport in via proton symport, EC 2.A.53.-.-
   Sulfate [extracellular space] + H+ [extracellular space] ⇌ Sulfate [cytosol] + H+ [cytosol]
   Genes: MCI7758512.1

40. Proton sodium antiport
   H+ [cytosol] + Na+ [extracellular space] ⇌ H+ [extracellular space] + Na+ [cytosol]
   Genes: MCI7759004.1 or MCI7758685.1 or MCI7758685.1

41. Mercury (Hg+2) ABC transporter (periplasm)
   Hg2+ [cytosol] + H2O [cytosol] + ATP [cytosol] → Hg2+ [extracellular space] + ADP [cytosol] + Phosphate [cytosol] + H+ [cytosol]
   Genes: MCI7759006.1 or MCI7758397.1 or MCI7760115.1 or MCI7760056.1

42. oligopeptide-transporting ATPase, EC 3.6.3.23, 3.A.1.5.-
   Ala-Leu [extracellular space] + H2O [cytosol] + ATP [cytosol] → ADP [cytosol] + Phosphate [cytosol] + H+ [cytosol] + Ala-Leu [cytosol]
   Genes: MCI7759924.1

43. oligopeptide-transporting ATPase, EC 3.6.3.23
   gly-asp-L [extracellular space] + H2O [cytosol] + ATP [cytosol] → ADP [cytosol] + Phosphate [cytosol] + H+ [cytosol] + gly-asp-L [cytosol]
   Genes: MCI7759924.1

44. phosphate transport in/out via three Na+ symporter, EC 2.A.58.-.-
   Phosphate [extracellular space] + 3 Na+ [extracellular space] ⇌ Phosphate [cytosol] + 3 Na+ [cytosol]
   Genes: MCI7758603.1

45. Dipeptide transport via ABC system (gly-pro-L), EC 3.A.1.5.-
   gly-pro-L [extracellular space] + H2O [cytosol] + ATP [cytosol] → ADP [cytosol] + Phosphate [cytosol] + H+ [cytosol] + gly-pro-L [cytosol]
   Genes: MCI7759924.1

46. thiosulfate transport via ABC system, EC 3.6.3.25, 7.3.2.d
   H2S2O3 [extracellular space] + H2O [cytosol] + ATP [cytosol] → ADP [cytosol] + Phosphate [cytosol] + H+ [cytosol] + H2S2O3 [cytosol]
   Genes: MCI7760156.1

47. Gly-Leu ABC transporters, EC 3.A.1.5.-
   Gly-Leu [extracellular space] + H2O [cytosol] + ATP [cytosol] → ADP [cytosol] + Phosphate [cytosol] + H+ [cytosol] + Gly-Leu [cytosol]
   Genes: MCI7759924.1

48. Biotin ABC transporter
   BIOT [extracellular space] + H2O [cytosol] + ATP [cytosol] → ADP [cytosol] + Phosphate [cytosol] + H+ [cytosol] + BIOT [cytosol]
   Genes: MCI7760373.1 or MCI7760331.1

49. potassium transport out via proton antiport, EC 2.A.37.-.-
   H+ [extracellular space] + K+ [cytosol] ⇌ H+ [cytosol] + K+ [extracellular space]
   Genes: MCI7760237.1

50. Vitamin ABC transport
   Vitamin B12 [extracellular space] + H2O [cytosol] + ATP [cytosol] → Vitamin B12 [cytosol] + ADP [cytosol] + Phosphate [cytosol] + H+ [cytosol]
   Genes: MCI7759239.1 or MCI7758997.1

51. Dipeptide transport via ABC system (gly-glu)
   gly-glu-L [extracellular space] + H2O [cytosol] + ATP [cytosol] → ADP [cytosol] + Phosphate [cytosol] + H+ [cytosol] + gly-glu-L [cytosol]
   Genes: MCI7759924.1

52. oligopeptide-transporting ATPase, EC 3.6.3.23, 3.A.1.5.-
   Ala-Gln [extracellular space] + H2O [cytosol] + ATP [cytosol] → ADP [cytosol] + Phosphate [cytosol] + H+ [cytosol] + Ala-Gln [cytosol]
   Genes: MCI7759924.1

53. ATP phosphohydrolase (polar-amino-acid-importing), EC 3.6.3.21, 7.4.2.1
   L-Glutamine [extracellular space] + H2O [cytosol] + ATP [cytosol] → ADP [cytosol] + Phosphate [cytosol] + L-Glutamine [cytosol] + H+ [cytosol]
   Genes: MCI7759774.1

54. Dipeptide transport via ABC system (met-ala), EC 3.A.1.5.-
   met-L-ala-L [extracellular space] + H2O [cytosol] + ATP [cytosol] → ADP [cytosol] + Phosphate [cytosol] + H+ [cytosol] + met-L-ala-L [cytosol]
   Genes: MCI7759924.1

55. Dipeptide transport via ABC system (gly-asn), EC 3.A.1.5.-
   gly-asn-L [extracellular space] + H2O [cytosol] + ATP [cytosol] → gly-asn-L [cytosol] + ADP [cytosol] + Phosphate [cytosol] + H+ [cytosol]
   Genes: MCI7759924.1

56. oligopeptide-transporting ATPase, EC 3.6.3.23, 3.A.1.5.-
   Ala-His [extracellular space] + H2O [cytosol] + ATP [cytosol] → ADP [cytosol] + Phosphate [cytosol] + H+ [cytosol] + Ala-His [cytosol]
   Genes: MCI7759924.1

57. Adenosylcobalamin transport via ABC system (periplasm), EC 3.6.3.33
   Calomide [extracellular space] + H2O [cytosol] + ATP [cytosol] → Calomide [cytosol] + ADP [cytosol] + Phosphate [cytosol] + H+ [cytosol]
   Genes: MCI7759239.1 or MCI7758997.1

58. H2Ot5
   H2O [cytosol] → H2O [extracellular space]

59. Mg2+-importing ATPase, EC 3.6.3.2, 7.2.2.m
   Mg [extracellular space] + H2O [cytosol] + ATP [cytosol] → Mg [cytosol] + ADP [cytosol] + Phosphate [cytosol] + H+ [cytosol]

60. ATP phosphohydrolase (ferric-ion-transporting), EC 3.6.3.30, 7.2.2.e
   fe3 [extracellular space] + H2O [cytosol] + ATP [cytosol] → fe3 [cytosol] + ADP [cytosol] + Phosphate [cytosol] + H+ [cytosol]

61. O2 transport via diffusion
   O2 [extracellular space] ⇌ O2 [cytosol]

62. CO2 transporter via diffusion
   CO2 [extracellular space] ⇌ CO2 [cytosol]

63. Dephospho-CoA transporter
   2 H+ [extracellular space] + Dephospho-CoA [extracellular space] → 2 H+ [cytosol] + Dephospho-CoA [cytosol]

64. NADH dehydrogenase (demethylmenaquinone-8 & 2.8 protons), EC 1.6.5.3
   NAD [cytosol] + 2.8 H+ [extracellular space] + 2-Demethylmenaquinol 8 [cytosol] → NADH [cytosol] + 3.8 H+ [cytosol] + 2-Demethylmenaquinone 8 [cytosol]

65. Heme transport via ABC system
   H2O [cytosol] + ATP [cytosol] + Heme [extracellular space] → ADP [cytosol] + Phosphate [cytosol] + Heme [cytosol] + H+ [cytosol]

66. Thiamine transporter
   H+ [extracellular space] + Thiamin [extracellular space] → Thiamin [cytosol] + H+ [cytosol]

67. L-lysine transport in via proton symport (periplasm)
   L-Lysine [extracellular space] + H+ [extracellular space] → L-Lysine [cytosol] + H+ [cytosol]

68. manganese transport in via proton symport, EC 2.A.55.-.-
   Mn2+ [extracellular space] + H+ [extracellular space] → Mn2+ [cytosol] + H+ [cytosol]

69. cobalt (Co+2) transport via diffusion (extracellular to periplasm)
   Co2+ [extracellular space] → Co2+ [cytosol]

70. folate transport via proton simport
   H+ [extracellular space] + Folate [extracellular space] → H+ [cytosol] + Folate [cytosol]

71. 1,2 diacylglycerol transport via flipping (periplasm to cytoplasm, n-C18:0)
   1,2-Diacyl-sn-glycerol dioctadecanoyl [extracellular space] → 1,2-Diacyl-sn-glycerol dioctadecanoyl [cytosol]

72. Reduced glutathione via ABC system (periplasm), EC 7.4.2.i
   H2O [cytosol] + ATP [cytosol] + GSH [extracellular space] → ADP [cytosol] + Phosphate [cytosol] + GSH [cytosol] + H+ [cytosol]

73. Chloride/proton antiport
   H+ [cytosol] + 2 Cl- [extracellular space] → H+ [extracellular space] + 2 Cl- [cytosol]

74. magnesium (Mg+2) transport in/out via proton antiport (periplasm)
   2 H+ [cytosol] + Mg [extracellular space] → 2 H+ [extracellular space] + Mg [cytosol]

75. TRANS-RXNBWI-115525
   H+ [cytosol] + fe3 [extracellular space] → H+ [extracellular space] + fe3 [cytosol]

76. Nitrate reductase (Ubiquinol-8), EC 1.7.99.4
   H+ [extracellular space] + Nitrate [cytosol] + Ubiquinol-8 [cytosol] → H2O [cytosol] + Nitrite [cytosol] + Ubiquinone-8 [cytosol]

77. Copper transport via ABC system
   Cu2+ [extracellular space] + H2O [cytosol] + ATP [cytosol] → Cu2+ [cytosol] + ADP [cytosol] + Phosphate [cytosol] + H+ [cytosol]
   Genes: MCI7759006.1 or MCI7758397.1 or MCI7760115.1 or MCI7760056.1

78. Copper-transporting ATPase, EC 3.6.3.-, 3.6.3.4, 3.A.3.-.-
   H2O [cytosol] + ATP [cytosol] + Cu2+ [cytosol] → ADP [cytosol] + Phosphate [cytosol] + Cu2+ [extracellular space] + H+ [cytosol]
   Genes: MCI7759006.1 or MCI7758397.1 or MCI7760115.1 or MCI7760056.1

79. cytochrome-aa oxidase (2 protons translocated)
   cytochrome-aa-red [cytosol] + 0.5 O2 [cytosol] + 4 H+ [cytosol] → cytochrome-aa-ox [cytosol] + H2O [cytosol] + 2 H+ [extracellular space]

80. cytochrome-aa reductase (menaquinol: 2 protons)
   Menaquinol 8 [cytosol] + cytochrome-aa-ox [cytosol] → 2 H+ [extracellular space] + Menaquinone 8 [cytosol] + cytochrome-aa-red [cytosol]

Genes: MCI7759006.1, MCI7758397.1, MCI7760115.1, MCI7760056.1, MCI7759924.1, MCI7758815.1, MCI7759099.1, MCI7760312.1, MCI7759239.1, MCI7758997.1, MCI7759004.1, MCI7758553.1, MCI7758552.1, MCI7759210.1, MCI7759743.1, MCI7759610.1, MCI7759744.1, MCI7759043.1, MCI7758501.1, MCI7760435.1, MCI7758571.1, MCI7759806.1, MCI7759807.1, MCI7759808.1, MCI7759805.1, MCI7759758.1, MCI7759760.1, MCI7759759.1, MCI7759974.1, MCI7759678.1, MCI7758854.1, MCI7759469.1, MCI7760430.1, MCI7760156.1, MCI7758685.1, MCI7759367.1, MCI7759368.1, MCI7758988.1, MCI7758603.1, MCI7758512.1, MCI7760373.1, MCI7760331.1, MCI7760237.1, MCI7759774.1

Subsystem: Transport